AGORA2 Bacillus cereus G9842: Phenylalanine metabolism
Organism: Bacillus cereus G9842
14 reactions and 28 genes.

1. 3-deoxy-D-arabino-heptulosonate 7-phosphate synthetase, EC 4.1.2.15
   D-Erythrose 4-phosphate + H2O + Phosphoenolpyruvate => 2-Dehydro-3-deoxy-D-arabino-heptonate 7-phosphate + phosphate  (cytosol)
   Genes: 6666666.58845.peg.2897 or 6666666.58845.peg.4707 or 6666666.58845.peg.4706

2. 3-dehydroquinate synthase, EC 4.2.3.4
   2-Dehydro-3-deoxy-D-arabino-heptonate 7-phosphate => 3-Dehydroquinate + phosphate  (cytosol)
   Genes: 6666666.58845.peg.1419

3. 3-dehydroquinate dehydratase, irreversible, EC 4.2.1.10
   3-Dehydroquinate => 3-Dehydroshikimate + H2O  (cytosol)
   Genes: 6666666.58845.peg.4234

4. shikimate dehydrogenase, EC 1.1.1.25
   3-Dehydroshikimate + H+ + NADPH <=> NADP+ + Shikimate  (cytosol)
   Genes: 6666666.58845.peg.4375

5. shikimate kinase, EC 2.7.1.71
   ATP + Shikimate => ADP + H+ + Shikimate 5-phosphate  (cytosol)
   Genes: 405531.7.4262_1.peg

6. 3-phosphoshikimate 1-carboxyvinyltransferase, EC 2.5.1.19
   Phosphoenolpyruvate + Shikimate 5-phosphate <=> 5-O-(1-Carboxyvinyl)-3-phosphoshikimate + phosphate  (cytosol)
   Genes: 405531.7.2898.peg

7. chorismate synthase, EC 4.2.3.5
   5-O-(1-Carboxyvinyl)-3-phosphoshikimate => chorismate + phosphate  (cytosol)
   Genes: 405531.7.1414_9.peg or 405531.7.2901_9.peg

8. chorismate mutase, EC 5.4.99.5
   chorismate => Prephenate  (cytosol)
   Genes: 405531.7.2902_10.peg or 405531.7.4704_10.peg or 405531.7.4705_10.peg

9. L-arogenate:2-oxoglutarate aminotransferase, EC 2.6.1.57
   L-Arogenate + Oxaloacetate <=> L-aspartate + Prephenate  (cytosol)
   Genes: 405531.7.1416_17_20.peg or 405531.7.1416_17_20.peg or 405531.7.1443_16_21.peg or 405531.7.1443_16_21.peg or 405531.7.1845_21.peg or 405531.7.2412_21.peg or 405531.7.2439_21.peg or 405531.7.255_21.peg or 405531.7.2565_21.peg or 405531.7.2638_21.peg or 405531.7.2900_17_20.peg or 405531.7.2900_17_20.peg or 405531.7.2990_21.peg or 405531.7.3719_21.peg or 405531.7.4927_21.peg

10. prephenate dehydratase, EC 4.2.1.51
   H+ + Prephenate => CO2 + H2O + keto-phenylpyruvate  (cytosol)
   Genes: 405531.7.4469_13.peg

11. Phenylalanine Transaminase, EC 2.6.1.1, 2.6.1.42, 2.6.1.5, 2.6.1.57, 2.6.1.58, 2.6.1.9
   2-Oxoglutarate + L-phenylalanine <=> L-glutamate + keto-phenylpyruvate  (cytosol)
   Genes: 405531.7.1416_17_20.peg or 405531.7.1416_17_20.peg or 405531.7.1443_16_21.peg or 405531.7.1443_16_21.peg or 405531.7.1845_21.peg or 405531.7.2412_21.peg or 405531.7.2439_21.peg or 405531.7.255_21.peg or 405531.7.2565_21.peg or 405531.7.2638_21.peg or 405531.7.2900_17_20.peg or 405531.7.2900_17_20.peg or 405531.7.2990_21.peg or 405531.7.3719_21.peg or 405531.7.4927_21.peg

12. Phenylpyruvate:Oxygen Oxidoreductase (Hydroxylating, Decarboxylating), EC 1.13.11.27
   O2 + keto-phenylpyruvate => 2-Hydroxyphenylacetate + CO2  (cytosol)
   Genes: 6666666.58845.peg.214

13. L-Phenylalanine,tetrahydrobiopterin:oxygen oxidoreductase, EC 1.14.16.1
   O2 + L-phenylalanine + 5,6,7,8-tetrahydrobiopterin => 6,7-dihydrobiopterin + H2O + L-tyrosine  (cytosol)
   Genes: 6666666.58845.peg.4399

14. L-Phenylalanine, Tetrahydrobiopterin:Oxygen Oxidoreductase (4-Hydroxylating)
   O2 + L-phenylalanine + 5,6,7,8-tetrahydrobiopterin => 4a-hydroxytetrahydrobiopterin + L-tyrosine  (cytosol)
   Genes: 6666666.58845.peg.4399

Genes: 405531.7.2902_10.peg, 405531.7.4704_10.peg, 405531.7.4705_10.peg, 405531.7.1414_9.peg, 405531.7.2901_9.peg, 6666666.58845.peg.2897, 6666666.58845.peg.4707, 6666666.58845.peg.4706, 6666666.58845.peg.1419, 6666666.58845.peg.4234, 405531.7.1416_17_20.peg, 405531.7.1443_16_21.peg, 405531.7.1845_21.peg, 405531.7.2412_21.peg, 405531.7.2439_21.peg, 405531.7.255_21.peg, 405531.7.2565_21.peg, 405531.7.2638_21.peg, 405531.7.2900_17_20.peg, 405531.7.2990_21.peg, 405531.7.3719_21.peg, 405531.7.4927_21.peg, 6666666.58845.peg.4399, 405531.7.4469_13.peg, 6666666.58845.peg.214, 405531.7.2898.peg, 6666666.58845.peg.4375, 405531.7.4262_1.peg